One subsystem of AGORA2 Escherichia coli ED1a, a genome-scale metabolic model of Escherichia coli ED1a, version 2.01: 13 reactions and 15 genes.

- N6-(1,2-Dicarboxyethyl)-AMP ⇌ AMP + Fumarate in the cytosol. adenylsuccinate lyase (EC 4.3.2.2), encoded by (ECED1_RS06475 or WP_000423737.1) or (ECED1_RS06475 or WP_000423737.1).
- (S)-2-[5-Amino-1-(5-phospho-D-ribosyl)imidazole-4-carboxamido]succinate ⇌ 5-Amino-1-(5-Phospho-D-ribosyl)imidazole-4-carboxamide + Fumarate in the cytosol. adenylosuccinate lyase (EC 4.3.2.2), encoded by (ECED1_RS06475 or WP_000423737.1) or (ECED1_RS06475 or WP_000423737.1).
- 10-Formyltetrahydrofolate + 5-Amino-1-(5-Phospho-D-ribosyl)imidazole-4-carboxamide ⇌ 5-Formamido-1-(5-phospho-D-ribosyl)imidazole-4-carboxamide + 5,6,7,8-Tetrahydrofolate in the cytosol. Phosphoribosylaminoimidazolecarboxamide Formyltransferase (EC 2.1.2.3), encoded by 585397.9.4699_12.peg.
- H2O + IMP ⇌ 5-Formamido-1-(5-phospho-D-ribosyl)imidazole-4-carboxamide in the cytosol. IMP Cyclohydrolase (EC 2.1.2.3, 3.5.4.10), encoded by 585397.9.4699_12.peg.
- L-glutamine + H2O + 5-Phospho-alpha-D-ribose 1-diphosphate → L-glutamate + Diphosphate + 5-Phospho-beta-D-ribosylamine in the cytosol. Glutamine Phosphoribosyldiphosphate Amidotransferase (EC 2.4.2.14), encoded by 585397.9.2780.peg.
- ATP + Glycine + 5-Phospho-beta-D-ribosylamine → ADP + N1-(5-Phospho-D-ribosyl)glycinamide + H+ + phosphate in the cytosol. phosphoribosylglycinamide synthetase (EC 6.3.4.13), encoded by 585397.9.4698.peg.
- 10-Formyltetrahydrofolate + N1-(5-Phospho-D-ribosyl)glycinamide → N2-Formyl-N1-(5-phospho-D-ribosyl)glycinamide + H+ + 5,6,7,8-Tetrahydrofolate in the cytosol. phosphoribosylglycinamide formyltransferase, irreversible (EC 2.1.2.2), encoded by 585397.9.2075_4.peg or 585397.9.2932_3.peg.
- ATP + N2-Formyl-N1-(5-phospho-D-ribosyl)glycinamide + L-glutamine + H2O → ADP + 2-(Formamido)-N1-(5-phospho-D-ribosyl)acetamidine + L-glutamate + H+ + phosphate in the cytosol. Phosphoribosylformylglycinamidine Synthase (EC 6.3.5.3), encoded by 585397.9.2993_5_6.peg or 585397.9.2993_5_6.peg.
- ATP + 2-(Formamido)-N1-(5-phospho-D-ribosyl)acetamidine → ADP + 5-amino-1-(5-phospho-D-ribosyl)imidazole + 2 H+ + phosphate in the cytosol. phosphoribosylaminoimidazole synthase (EC 6.3.3.1), encoded by 585397.9.2931_8.peg.
- 5-amino-1-(5-phospho-D-ribosyl)imidazole + ATP + Bicarbonate → 5-amino-1-(5-phospho-D-ribosyl)imidazole-4-carboxylate + ADP + H+ + phosphate in the cytosol. Phosphoribosylaminoimidazole carboxylase (EC 4.1.1.21), encoded by 585397.9.544_9.peg or 585397.9.545_22.peg.
- 5-amino-1-(5-phospho-D-ribosyl)imidazole-4-carboxylate + L-aspartate + ATP → (S)-2-[5-Amino-1-(5-phospho-D-ribosyl)imidazole-4-carboxamido]succinate + ADP + H+ + phosphate in the cytosol. phosphoribosylaminoimidazolesuccinocarboxamide synthase (EC 6.3.2.6), encoded by 585397.9.2918_10.peg.
- ATP + Formate + N1-(5-Phospho-D-ribosyl)glycinamide → ADP + N2-Formyl-N1-(5-phospho-D-ribosyl)glycinamide + H+ + phosphate in the cytosol. GAR transformylase-T (EC 2.1.2.-), encoded by WP_000173463.1 or ECED1_RS10425.
- ATP + Inosine → ADP + H+ + IMP in the cytosol. Insosine Kinase (EC 2.7.1.73), encoded by ECED1_RS02495.

Genes: ECED1_RS06475, WP_000423737.1, 585397.9.4699_12.peg, 585397.9.544_9.peg, 585397.9.545_22.peg, 585397.9.2075_4.peg, 585397.9.2932_3.peg, WP_000173463.1, ECED1_RS10425, 585397.9.2780.peg, ECED1_RS02495, 585397.9.4698.peg, 585397.9.2931_8.peg, 585397.9.2918_10.peg, 585397.9.2993_5_6.peg

Subsystem: Purine synthesis